SRR9220223.asm1 (Gibbons-Lab/2021_microbiome_course_data): Terpenoid backbone biosynthesis
Organism: an organism or community that the file does not name
6 reactions and 4 genes.
The model file names no subsystems; reactions are grouped by the subsystem or pathway that their identifiers have in BiGG, VMH, KEGG or MetaCyc, so a group may be only a fragment of its pathway.

1. MECDPDH4E
   2-C-methyl-D-erythritol 2,4-cyclodiphosphate + Reduced ferredoxin + H+ ⇌ Oxidized ferredoxin + 1-hydroxy-2-methyl-2-(E)-butenyl 4-diphosphate + H2O  (cytosol)
   Genes: k141_151_62

2. 1-hydroxy-2-methyl-2-(E)-butenyl 4-diphosphate reductase (dmpp), EC 1.17.1.2
   1-hydroxy-2-methyl-2-(E)-butenyl 4-diphosphate + H+ + NADPH → Dimethylallyl diphosphate + H2O + NADP+  (cytosol)
   Genes: k141_325_82

3. 1-hydroxy-2-methyl-2-(E)-butenyl 4-diphosphate reductase (ipdp), EC 1.17.1.2
   1-hydroxy-2-methyl-2-(E)-butenyl 4-diphosphate + H+ + NADPH → H2O + Isopentenyl diphosphate + NADP+  (cytosol)
   Genes: k141_325_82

4. Geranylgeranyltranstransferase, EC 2.5.1.81
   Geranylgeranyl diphosphate + Isopentenyl diphosphate → All trans Pentaprenyl diphosphate + Diphosphate  (cytosol)
   Genes: k141_245_26 or k141_98_36

5. Trans pentaprenyltranstransferase, EC 2.5.1.-
   Isopentenyl diphosphate + All trans Pentaprenyl diphosphate → All trans Hexaprenyl diphosphate + Diphosphate  (cytosol)
   Genes: k141_98_36

6. 2C-methyl-D-erythritol 2,4 cyclodiphosphate dehydratase
   2-C-methyl-D-erythritol 2,4-cyclodiphosphate + NADPH → 1-hydroxy-2-methyl-2-(E)-butenyl 4-diphosphate + H2O + NADP+  (cytosol)
   Genes: k141_151_62

Genes: k141_325_82, k141_245_26, k141_98_36, k141_151_62